A KEGG organism pathway
Organism: Corynebacterium pseudotuberculosis FRC41 (Prokaryotes > Bacteria > Actinomycetota > Corynebacterium)
Genes are placed on KEGG's reference pathway by orthology. The organism may not use every step.

[Reactions]
Succinate + Quinone => Fumarate + Hydroquinone. Quinone + Succinate <=> Hydroquinone + Fumarate (R02164, EC 1.3.5.1). Catalysed by succinate dehydrogenase flavoprotein subunit: sdhA (CPFRC_01250); succinate dehydrogenase iron-sulfur subunit: CPFRC_01255; succinate dehydrogenase cytochrome b subunit: CPFRC_01245.

[Other genes on the map]
CPFRC_05095: NAD(P)/FAD-dependent oxidoreductase [K03885; EC 1.6.5.9]
CPFRC_07165: Rieske 2Fe-2S domain-containing protein [K03890; EC 7.1.1.8]
CPFRC_07160: cytochrome b [K03891; EC 7.1.1.8]
CPFRC_07170: c-type cytochrome [K03889; EC 7.1.1.8]
CPFRC_05535: protoheme IX farnesyltransferase [K02257; EC 2.5.1.141]
CPFRC_07180: cytochrome-c oxidase [K27109; EC 7.1.1.9]
CPFRC_07175: cytochrome B [K02276; EC 7.1.1.9]
ctaD (CPFRC_08410): cytochrome c oxidase subunit I [K02274; EC 7.1.1.9]
CPFRC_07185: cytochrome B [K02275; EC 7.1.1.9]
CPFRC_05530: heme A synthase [K02259; EC 1.17.99.9]
CPFRC_08625: cytochrome ubiquinol oxidase subunit I [K00425; EC 7.1.1.7]
cydB (CPFRC_08630): cytochrome d ubiquinol oxidase subunit II [K00426; EC 7.1.1.7]
CPFRC_04260: F0F1 ATP synthase subunit alpha [K02111; EC 7.1.2.2, 7.2.2.1]
atpD (CPFRC_04270): F0F1 ATP synthase subunit beta [K02112; EC 7.1.2.2, 7.2.2.1]
CPFRC_04265: F0F1 ATP synthase subunit gamma [K02115]
CPFRC_04255: F0F1 ATP synthase subunit delta [K02113]
CPFRC_04275: F0F1 ATP synthase subunit epsilon [K02114]
atpB (CPFRC_04240): F0F1 ATP synthase subunit A [K02108]
CPFRC_04250: F0F1 ATP synthase subunit B [K02109]
CPFRC_04245: ATP synthase F0 subunit C [K02110]
CPFRC_09100: inorganic pyrophosphatase [K01507; EC 3.6.1.1]
ppk2 (CPFRC_03455): polyphosphate kinase 2 [K22468; EC 2.7.4.34]
ppk2 (CPFRC_09135): polyphosphate kinase 2 [K22468; EC 2.7.4.34]

[Compounds on the reference map, across all species]
H2O; ATP; NAD+; NADH; Oxygen; ADP; Orthophosphate; Diphosphate; Succinate; H+; Fumarate; Triphosphate

The pathway described above: Oxidative phosphorylation - Corynebacterium pseudotuberculosis FRC41
KEGG pathway cpu00190
Class: Metabolism > Energy metabolism

[Modules complete in this genome]
Cytochrome bc1 complex respiratory unit (M00151)
Cytochrome c oxidase, prokaryotes (M00155)
F-type ATPase, prokaryotes and chloroplasts (M00157)
